SRR9275410.asm1 (Gibbons-Lab/2021_microbiome_course_data): Folate biosynthesis
Organism: an organism or community that the file does not name
5 reactions and 3 genes.
The model file names no subsystems; reactions are grouped by the subsystem or pathway that their identifiers have in BiGG, VMH, KEGG or MetaCyc, so a group may be only a fragment of its pathway.

1. Dihydrofolate:NAD+ oxidoreductase (DHFOR), EC 1.5.1.3
   Folate + H+ + NADH → 7,8-Dihydrofolate + NAD+  (cytosol)
   Genes: k141_14_105
   KEGG R02235; MetaNetX MNXR97399

2. Dihydroneopterin aldolase (DHNPA_1)
   Dihydroneopterin → 2 Amino 4 hydroxy 6 hydroxymethyl 7 8 dihydropteridine + Glycolaldehyde  (cytosol)
   Genes: k141_14_84
   MetaNetX MNXR138235

3. Dihydropteroate synthase (DHPS)
   2 Amino 4 hydroxy 6 hydroxymethyl 7 8 dihydropteridine + 4-Aminobenzoate → Dihydropteroate + H2O  (cytosol)
   Genes: k141_14_85
   MetaNetX MNXR142732

4. 5,6,7,8-Tetrahydrofolate:NAD+ oxidoreductase (THFOR1), EC 1.5.1.3
   Folate + 2 H+ + 2 NADH → 2 NAD+ + 5,6,7,8-Tetrahydrofolate  (cytosol)
   Genes: k141_14_105
   KEGG R00937; MetaNetX MNXR104809

5. 5,6,7,8-Tetrahydrofolate:NADP+ oxidoreductase (THFOR2), EC 1.5.1.3
   Folate + 2 H+ + 2 NADPH → 2 NADP+ + 5,6,7,8-Tetrahydrofolate  (cytosol)
   Genes: k141_14_105
   KEGG R00940; MetaNetX MNXR104810

Genes: k141_14_105, k141_14_84, k141_14_85